# Phosphatidylcholine Biosynthesis PC(18:1(9Z)/20:1(13Z)) (SMP0063848, PW064856)

Organism: Arabidopsis thaliana
Category: Metabolic

## Description
Phosphatidylcholines (PC) are a class of phospholipids that incorporate a phosphocholine headgroup into a diacylglycerol backbone. They are the most abundant phospholipid in eukaryotic cell membranes and has both structural and signalling roles. In eukaryotes, there exist two phosphatidylcholine biosynthesis pathways: the Kennedy pathway and the methylation pathway. The Kennedy pathway begins with the direct phosphorylation of free choline into phosphocholine followed by conversion into CDP-choline and subsequently phosphatidylcholine. It is the major synthesis route in animals. The methylation pathway involves the 3 successive methylations of phosphoethanolamine to form phosphocholine which is then funnelled into the Kennedy pathway to make phosphatidylcholine. In plants, phosphatidylcholine biosynthesis is implemented using a mix between the two pathways. An alternative of the methylation pathway uses phosphatidylethanolamine as a starting compound, but no enzyme has been found in Arabidopsis to catalyze the first methylation to form phosphatidyl-N-methylethanolamine. Many enzymes involved in this pathway are localized to the cell membrane but are not drawn as such for clarity. Instead, they are indicated with a dark green colour and appear to be free floating in the cytosol. The first reaction of the Kennedy pathway involves the membrane-localized enzyme choline/ethanolamine kinase catalyzing the conversion of choline into phosphocholine. Second, choline-phosphate cytidylyltransferase catalyzes the conversion of phosphocholine to CDP-choline. Last, choline/ethanolaminephosphotransferase, localized to the cell membrane, catalyzes phosphatidylcholine biosynthesis from CDP-choline. It requires either magnesium or manganese ions as cofactors. Note that phosphatidylcholine can be converted to either phosphocholine by a non-specific phospholipase or converted to choline by phospholipase D. Phosphocholine can also be converted to choline via phosphoethanolamine/phosphocholine phosphatase. The methylation pathway begins with serine decarboxylase catalyzing the biosynthesis of ethanolamine from serine. It requires pyridoxal 5'-phosphate as a cofactor. Next, choline/ethanolamine kinase, localized to the cell membrane, catalyzes the conversion of ethanolamine to phosphoethanolamine. Phosphoethanolamine N-methyltransferase (PEAMT), located in the cytosol, then catalyzes three sequential N-methylation steps to convert phosphoethanolamine to phosphocholine. PEAMT uses S-adenosyl-L-methionine as a methyl donor. Phosphocholine then enters the Kennedy pathway. Alternatively, in a subpathway parallel to the Kennedy pathway, phosphoethanolamine can be converted into phosphatidylethanolamine. Phosphatidylethanolamine is also synthesized from phosphatidylserine in the endoplasmic reticulum by phosphatidylserine decarboxylase. Note that phosphatidylethanolamine can be converted to either phosphoethanolamine by a non-specific phospholipase or converted to ethanolamine by phospholipase D. The two methylated intermediates N-methylethanolamine phosphate and N-dimethylethanolamine phosphate can also undergo reactions parallel to the Kennedy pathway to form the methylated intermediates of phosphatidylethanolamine (otherwise catalyzed by phosphatidyl-N-methylethanolamine N-methyltransferase, localized to the endoplasmic reticulum membrane, to form phosphatidylcholine).

## Reactions and transport
1. PS(18:1(9Z)/20:1(13Z)) => PE(18:1(9Z)/20:1(13Z)) + Carbon dioxide; enzyme: phosphatidylserine decarboxylase proenzyme 3 (PSD3)
2. Transport: PE(18:1(9Z)/20:1(13Z)) [Endoplasmic Reticulum] => PE(18:1(9Z)/20:1(13Z)) [Cytoplasm]
3. PE(18:1(9Z)/20:1(13Z)) + Water => O-Phosphoethanolamine + DG(18:1(9Z)/20:1(13Z)/0:0); enzyme: non-specific phospholipase C4 (NPC4)
4. O-Phosphoethanolamine + S-Adenosylmethionine => S-Adenosylhomocysteine + Hydrogen Ion + N-methylethanolamine phosphate; enzyme: phosphoethanolamine N-methyltransferase 1 (XPL1); EC 2.1.1.103
5. N-methylethanolamine phosphate + S-Adenosylmethionine => S-Adenosylhomocysteine + Hydrogen Ion + N-dimethylethanolamine phosphate; enzyme: phosphoethanolamine N-methyltransferase 1 (XPL1); EC 2.1.1.103
6. N-dimethylethanolamine phosphate + S-Adenosylmethionine => S-Adenosylhomocysteine + Hydrogen Ion + Phosphorylcholine; enzyme: phosphoethanolamine N-methyltransferase 1 (XPL1)
7. Water + Phosphorylcholine => Choline + Pyrophosphate; enzyme: phosphoethanolamine/phosphocholine phosphatase (PEPC1); EC 3.1.3.75
8. Choline + Adenosine triphosphate => Adenosine diphosphate + Phosphorylcholine; enzyme: choline/ethanolamine kinase (CK1)
9. Cytidine triphosphate + Phosphorylcholine => CDP-Choline + Pyrophosphate; enzyme: choline-phosphate cytidylyltransferase 1 (CCT1); EC 2.7.7.15
10. CDP-Choline + DG(18:1(9Z)/20:1(13Z)/0:0) => Cytidine monophosphate + PC(18:1(9Z)/20:1(13Z)) + Hydrogen Ion; enzyme: choline/ethanolaminephosphotransferase 1 (AAPT1); EC 2.7.8.2
11. Transport: PC(18:1(9Z)/20:1(13Z)) [Endoplasmic Reticulum] => PC(18:1(9Z)/20:1(13Z)) [Cytoplasm]
12. Water + PC(18:1(9Z)/20:1(13Z)) => Phosphorylcholine + DG(18:1(9Z)/20:1(13Z)/0:0); enzyme: non-specific phospholipase C4 (NPC4)
13. Water + PC(18:1(9Z)/20:1(13Z)) => PA(18:1(9Z)/20:1(13Z)) + Hydrogen Ion + Choline; enzyme: phospholipase D alpha (PLDALPHA1)
14. Cytidine triphosphate + Hydrogen Ion + N-dimethylethanolamine phosphate => CDP-N-dimethylethanolamine + Pyrophosphate; enzyme: choline-phosphate cytidylyltransferase 1 (CCT1); EC 2.7.7.-
15. CDP-N-dimethylethanolamine + DG(18:1(9Z)/20:1(13Z)/0:0) => Cytidine monophosphate + PE-NMe2(18:1(9Z)/20:1(13Z)) + Hydrogen Ion; enzyme: choline/ethanolaminephosphotransferase 1 (AAPT1); EC 2.7.8.-
16. Transport: PE-NMe2(18:1(9Z)/20:1(13Z)) [Cytoplasm] => PE-NMe2(18:1(9Z)/20:1(13Z)) [Endoplasmic Reticulum]
17. PE-NMe2(18:1(9Z)/20:1(13Z)) + S-Adenosylmethionine => S-Adenosylhomocysteine + PC(18:1(9Z)/20:1(13Z)); enzyme: phosphatidyl-N-methylethanolamine N-methyltransferase (PLMT)
18. Cytidine triphosphate + Hydrogen Ion + N-methylethanolamine phosphate => CDP-N-methylethanolamine + Pyrophosphate; enzyme: choline-phosphate cytidylyltransferase 1 (CCT1); EC 2.7.7.57
19. CDP-N-methylethanolamine + DG(18:1(9Z)/20:1(13Z)/0:0) => Cytidine monophosphate + PE-NMe(18:1(9Z)/20:1(13Z)) + Hydrogen Ion; enzyme: choline/ethanolaminephosphotransferase 1 (AAPT1); EC 2.7.8.-
20. Transport: PE-NMe(18:1(9Z)/20:1(13Z)) [Cytoplasm] => PE-NMe(18:1(9Z)/20:1(13Z)) [Endoplasmic Reticulum]
21. PE-NMe(18:1(9Z)/20:1(13Z)) + S-Adenosylmethionine => PE-NMe2(18:1(9Z)/20:1(13Z)) + S-Adenosylhomocysteine; enzyme: phosphatidyl-N-methylethanolamine N-methyltransferase (PLMT)
22. Cytidine triphosphate + O-Phosphoethanolamine => CDP-Ethanolamine + Pyrophosphate; enzyme: ethanolamine-phosphate cytidylyltransferase (PECT1); EC 2.7.7.14
23. CDP-Ethanolamine + DG(18:1(9Z)/20:1(13Z)/0:0) => Cytidine monophosphate + PE(18:1(9Z)/20:1(13Z)); enzyme: choline/ethanolaminephosphotransferase 1 (AAPT1)
24. PE(18:1(9Z)/20:1(13Z)) + Water => PA(18:1(9Z)/20:1(13Z)) + Ethanolamine; enzyme: phospholipase D alpha (PLDALPHA1)
25. Ethanolamine + Adenosine triphosphate => Adenosine diphosphate + Hydrogen Ion + O-Phosphoethanolamine; enzyme: choline/ethanolamine kinase (CK1); EC 2.7.1.82
26. Hydrogen Ion + L-Serine => Ethanolamine + Carbon dioxide; enzyme: serine decarboxylase (EMB1075); EC 4.1.1.-

## Proteins
choline-phosphate cytidylyltransferase 1 (CCT1, Q9ZV56); choline/ethanolamine kinase (CK1, Q9M9H6); serine decarboxylase (EMB1075, Q9MA74); phosphoethanolamine/phosphocholine phosphatase (PEPC1, Q9FZ62); phosphoethanolamine N-methyltransferase 1 (XPL1, Q9FR44); phospholipase D alpha (PLDALPHA1, Q38882); phosphatidyl-N-methylethanolamine N-methyltransferase (PLMT, Q9SAH5); phosphatidylserine decarboxylase proenzyme 3 (PSD3, A4GNA8); non-specific phospholipase C4 (NPC4, Q9SRQ7); choline/ethanolaminephosphotransferase 1 (AAPT1, O82567); ethanolamine-phosphate cytidylyltransferase (PECT1, Q9ZVI9)

## Metabolites
Adenosine diphosphate; Adenosine triphosphate; CDP-Choline; CDP-Ethanolamine; CDP-N-dimethylethanolamine; CDP-N-methylethanolamine; Carbon dioxide; Choline; Cytidine monophosphate; Cytidine triphosphate; DG(18:1(9Z)/20:1(13Z)/0:0); Ethanolamine; Hydrogen Ion; L-Serine; N-dimethylethanolamine phosphate; N-methylethanolamine phosphate; O-Phosphoethanolamine; PA(18:1(9Z)/20:1(13Z)); PC(18:1(9Z)/20:1(13Z)); PE(18:1(9Z)/20:1(13Z)); PE-NMe(18:1(9Z)/20:1(13Z)); PE-NMe2(18:1(9Z)/20:1(13Z)); PS(18:1(9Z)/20:1(13Z)); Phosphorylcholine; Pyrophosphate; S-Adenosylhomocysteine; S-Adenosylmethionine; Water

## References
PMID 25966764, PMID 22024570, PMID 22791820, PMID 17189343, PMID 22303259, PMID 15147879, PMID 11461929, PMID 23995083